Folate biosynthesis in Mycoplasma pneumoniae M129-B7
Subsystem of Path2Models BMID000000142120, a genome-scale metabolic model of Mycoplasma pneumoniae M129-B7. It holds 2 reactions and 1 gene.
The model assigns no subsystems; reactions are grouped by the KEGG pathway of their KEGG reaction, so a group may be only a fragment of its pathway. Arrows are two-way because the pipeline did not curate directions.

- H(+) + dihydrofolate(2-) + ADP + phosphate ⇌ ATP + L-glutamate + 7,8-dihydropteroate in the intracellular. 7,8-dihydropteroate:L-glutamate ligase (ADP-forming) (EC 6.3.2.12, 6.3.2.17), no gene assigned. KEGG R02237.
- H(+) + dihydrofolate(2-) + NADPH ⇌ NADP(+) + (6S)-5,6,7,8-tetrahydrofolate in the intracellular. 5,6,7,8-tetrahydrofolate:NADP+ oxidoreductase (EC 1.5.1.3), encoded by MetaCyc_GJ6Z_338_MONOMER. KEGG R00939.